Carbon fixation in photosynthetic organisms in Bifidobacteriaceae bacterium NR044
Subsystem of 2676752.3 (emmamglass/bacterialvaginosis_interactions), a genome-scale metabolic model of Bifidobacteriaceae bacterium NR044. It holds 3 reactions and 4 genes.
The model file names no subsystems; reactions are grouped by the subsystem or pathway that their identifiers have in BiGG, VMH, KEGG or MetaCyc, so a group may be only a fragment of its pathway.
Identifiers like apv:Apar_0129 are KEGG genes, often of other species, which seem to stand in for this genome's matching genes.

- D-fructose-6-phosphate + Glyceraldehyde3-phosphate <-> D-Xylulose5-phosphate + D-Erythrose4-phosphate in the cytosol. Transketolase, Putative (EC 2.2.1.1), encoded by apv:Apar_0129 or gva:HMPREF0424_0902.
- D-Erythrose4-phosphate + Glycerone-phosphate <-> Sedoheptulose 1,7-bisphosphate in the cytosol. Sedoheptulose 1,7-Bisphosphate D-Glyceraldehyde-3-Phosphate-Lyase (EC 4.1.2.-, 4.1.2.13), encoded by gva:HMPREF0424_0114.
- 6-O-phosphonato-beta-D-fructofuranose + Phosphate -> H2O + Acetylphosphate + D-Erythrose4-phosphate in the cytosol. D-fructose-6-phosphate D-erythrose-4-phosphate-lyase (adding phosphate, acetyl-phosphate-forming) (EC 4.1.2.22), encoded by gva:HMPREF0424_0625.

Genes: gva:HMPREF0424_0114, apv:Apar_0129, gva:HMPREF0424_0902, gva:HMPREF0424_0625